One subsystem of Oxford Tomato Core Model (ljs1002/Shameer-et-al-Predicting-metabolism-during-growth-by-osmotic-cell-expansion), a genome-scale metabolic model of an organism or community that the file does not name: 4 reactions.

- ACETYL-COA + L-Serine -> CO-A + O-Acetyl-L-serine in the cytoplasm. SERINE-O-ACETTRAN-RXN:Serine O-acetyltransferase (EC 2.3.1.30), no gene assigned.
- O-Acetyl-L-serine + 0.85 H2S + 0.15 bHS -> Acetate + 0.15 H+ + L-Cysteine in the cytoplasm. ACSERLY-RXN:Cysteine synthase (EC 2.5.1.47), no gene assigned.
- L-Serine + ACETYL-COA -> CO-A + O-Acetyl-L-serine in the plastid. SERINE-O-ACETTRAN-RXN:Serine O-acetyltransferase (EC 2.3.1.30), no gene assigned.
- O-Acetyl-L-serine + H2S -> L-Cysteine + Acetate in the plastid. ACSERLY-RXN:Cysteine synthase (EC 2.5.1.47), no gene assigned.

Subsystem: cysteine biosynthesis I